A KEGG organism pathway
Organism: Bacillus thuringiensis HD-771 (Prokaryotes > Bacteria > Bacilli > Bacillus)
Projected from a reference pathway through KEGG orthologs, so not all of it need apply to this organism.

Reactions
- Penicillin => 6-Aminopenicillanate. Penicillin + H2O <=> Carboxylate + 6-Aminopenicillanate (R02170, EC 3.5.1.11). Catalysed by penicillin G amidase: BTG_03155; penicillin V amidase: BTG_15890.
- Penicillin => Penicilloic acid. Penicillin + H2O <=> Penicilloic acid (R06363, EC 3.5.2.6). Catalysed by beta-lactamase class A: BTG_03330, BTG_07340, BTG_07660.

Compounds on the reference map, across all species
L-Cysteine; L-Valine; Penicillin; Cephalosporin C; L-2-Aminoadipate; 6-Aminopenicillanate; Deacetylcephalosporin C; (7R)-7-(5-Carboxy-5-oxopentanoyl)aminocephalosporinate; delta-(L-2-Aminoadipyl)-L-cysteinyl-D-valine; Isopenicillin N; Penicillin N; Deacetoxycephalosporin C; Cephamycin C; Penicilloic acid; O-Carbamoyl-deacetylcephalosporin C; 7a-Hydroxy-O-carbamoyl-deacetylcephalosporin C; 7-Aminocephalosporanic acid; (7R)-7-(4-Carboxybutanamido)cephalosporanate

This pathway is Penicillin and cephalosporin biosynthesis - Bacillus thuringiensis HD-771.
KEGG pathway bti00311
Class: Metabolism > Biosynthesis of other secondary metabolites

Penicillins (Penams) and cephalosporins (cephems) are beta-lactam antibiotics containing 6-aminopenicillanate (6-APA) and 7-aminocephalosporanate (7-ACA) nuclei, respectively. 6-APA and 7-ACA are key intermediates for a variety of semisynthetic penicillin and cephalosporin derivatives. Penicillins are produced only by fungi, while cephalosporins (including cephamycins) are produced by fungi and bacteria. Both antibiotics are synthesized from L-2-aminoadipate, L-cysteine and L-valine through a common pathway. It starts with the condensation of these three amino acids by the non-ribosomal peptide synthetase to form the tripeptide delta-(L-2-aminoadipyl)-L-cysteinyl-D-valine (ACV). The linear ACV tripeptide is then converted to bicyclic isopenicillin N by isopenicillin N synthase, in which the beta-lactam ring is formed. Isopenicillin N is the branch point of penicillin and cephalosporin pathways.

Related pathways
- Lysine degradation
